One subsystem of EMBL GEMs secondary endosymbiont of Trabutina mannipara, a genome-scale metabolic model of secondary endosymbiont of Trabutina mannipara: 3 reactions.
The model file names no subsystems; reactions are grouped by the subsystem or pathway that their identifiers have in BiGG, VMH, KEGG or MetaCyc, so a group may be only a fragment of its pathway.

- 7,8-Dihydrofolate + NADP+ ⇌ NADPH + Folate in the cytosol. Dihydrofolate reductase, no gene assigned.
- ATP + Formate + 5,6,7,8-Tetrahydrofolate → 10-Formyltetrahydrofolate + ADP + Phosphate in the cytosol. Formate-tetrahydrofolate ligase (EC 6.3.4.3), no gene assigned.
- Glycine + NAD+ + 5,6,7,8-Tetrahydrofolate → CO2 + 5,10-Methylenetetrahydrofolate + NADH + Ammonium in the cytosol. Glycine Cleavage System (EC 2.1.2.10), no gene assigned.

Subsystem: Folate Metabolism